One subsystem of 2011007.0 (lanl/friendlyNets), a genome-scale metabolic model of Bacillus sp. FJAT-45037: 5 reactions and 4 genes.
The model file names no subsystems; reactions are grouped by the subsystem or pathway that their identifiers have in BiGG, VMH, KEGG or MetaCyc, so a group may be only a fragment of its pathway.

1. methanol:NAD+ oxidoreductase, EC 1.1.1.244
   Methanol + NAD → NADH + Formaldehyde + H+  (cytosol)

2. S-(hydroxymethyl)glutathione synthase, EC 4.4.1.22
   Formaldehyde + GSH ⇌ S-(Hydroxymethyl)glutathione  (cytosol)

3. ATP:D-fructose-6-phosphate 1-phosphotransferase, EC 2.7.1.11
   D-fructose-6-phosphate + ATP → D-fructose-1,6-bisphosphate + ADP + H+  (cytosol)
   Genes: WP_100373741.1

4. D-Fructose-1,6-bisphosphate 1-phosphohydrolase, EC 3.1.3.11
   H2O + D-fructose-1,6-bisphosphate → Phosphate + D-fructose-6-phosphate  (cytosol)
   Genes: WP_100373933.1 or WP_100374202.1

5. D-fructose-1,6-bisphosphate D-glyceraldehyde-3-phosphate-lyase (glycerone-phosphate-forming), EC 4.1.2.13
   D-fructose-1,6-bisphosphate ⇌ Glycerone-phosphate + Glyceraldehyde3-phosphate  (cytosol)
   Genes: WP_100374205.1

Subsystem: Methane metabolism